Tryptophan metabolism in Streptococcus agalactiae GB00999
Subsystem of AGORA2 Streptococcus agalactiae GB00999, a genome-scale metabolic model of Streptococcus agalactiae GB00999, version 2.01. It holds 6 reactions and 6 genes.

1. 5-Hydroxy-L-Tryptophan Decarboxy-Lyase (5HLTDL), EC 4.1.1.28
   5-hydroxy-L-tryptophan + H+ → CO2 + Serotonin  (cytosol)
   Genes: SAG0378_RS0104660 or WP_000019267.1

2. 5-Hydroxykynurenamine Decarboxy-Lyase (5HXKYNDCL), EC 4.1.1.28
   5-hydroxykynurenine + H+ → 5-Hydroxykynurenamine + CO2  (cytosol)
   Genes: SAG0378_RS0104660 or WP_000019267.1

3. Acetyl Coenzyme A C-Acetyltransferase (ACACT1r), EC 2.3.1.9
   2 Acetyl-CoA ⇌ Acetoacetyl-CoA + CoA  (cytosol)
   Genes: SAG0378_RS0101025 or (SAG0378_RS0101025 or WP_000796105.1)

4. 5-(2-Formylethyl)-4,6-dihydroxypicolinate: NADP+ Oxidoreductase (FEDHPNTOR)
   5-(beta-Formylethyl)-4,6-dihydroxypicolinate + H2O + NADP+ ⇌ 5-(beta-Carboxyethyl)-4,6-dihydroxypicolinate + 2 H+ + NADPH  (cytosol)
   Genes: SAG0378_RS0109665 or WP_000542448.1

5. 5-(2-Formylethyl)-4,6-dihydroxypicolinate: NAD+ Oxidoreductase (FEDHPOR)
   5-(beta-Formylethyl)-4,6-dihydroxypicolinate + H2O + NAD+ ⇌ 5-(beta-Carboxyethyl)-4,6-dihydroxypicolinate + 2 H+ + NADH  (cytosol)
   Genes: SAG0378_RS0109665 or WP_000542448.1

6. L-Tryptophan Decarboxy-Lyase (LTDCL), EC 4.1.1.28
   H+ + L-tryptophan → CO2 + Tryptamine  (cytosol)
   Genes: SAG0378_RS0104660 or WP_000019267.1

Genes: SAG0378_RS0104660, WP_000019267.1, SAG0378_RS0101025, WP_000796105.1, SAG0378_RS0109665, WP_000542448.1